EMBL GEMs Mycoplasma canadense HAZ360 1: Purine and Pyrimidine Biosynthesis
Organism: Mycoplasma canadense HAZ360 1
4 reactions and 1 gene.
The model file names no subsystems; reactions are grouped by the subsystem or pathway that their identifiers have in BiGG, VMH, KEGG or MetaCyc, so a group may be only a fragment of its pathway.

reaction | equation | compartment | EC | gene rule | PMID
ADSS: Adenylosuccinate synthase | L-Aspartate + GTP + IMP => N6-(1,2-Dicarboxyethyl)-AMP + GDP + 2 H+ + Phosphate | cytosol | 6.3.4.4 | - | -
ADSL1r: Adenylsuccinate lyase | N6-(1,2-Dicarboxyethyl)-AMP <=> AMP + Fumarate | cytosol | 4.3.2.2 | - | -
CTPS2: CTP synthase (glutamine) | ATP + L-Glutamine + H2O + UTP => ADP + CTP + L-Glutamate + 2 H+ + Phosphate | cytosol | 6.3.4.2 | - | -
GK2: Guanylate kinase  GMPdATP | DATP + GMP <=> DADP + GDP | cytosol | 2.7.4.8 | WP_045433438.1 | -